A KEGG organism pathway
Organism: Mesorhizobium sp. 8 (Prokaryotes > Bacteria > Alphaproteobacteria > Mesorhizobium)
Derived from the reference map by orthology, which does not show that the pathway is active here.

[Reaction sequence 1]
Step 1: (S)-Malate <=> Pyruvate + CO2. (S)-Malate + NADP+ <=> Pyruvate + CO2 + NADPH + H+ (R00216, EC 1.1.1.40). Catalysed by malate dehydrogenase (oxaloacetate-decarboxylating)(NADP+): FGU64_04065, FGU64_16455.
Step 2: Pyruvate => Phosphoenolpyruvate. ATP + Pyruvate + Orthophosphate <=> AMP + Phosphoenolpyruvate + Diphosphate (R00206, EC 2.7.9.1). Catalysed by pyruvate, orthophosphate dikinase: FGU64_22585.

[Reaction sequence 2 (genes listed for only part of it)]
Step 1: CO2 + D-Ribulose 1,5-bisphosphate => 3-Phospho-D-glycerate. Reaction R00024. No gene is listed for this step.
Step 2: 3-Phospho-D-glycerate => 3-Phospho-D-glyceroyl phosphate. ATP + 3-Phospho-D-glycerate <=> ADP + 3-Phospho-D-glyceroyl phosphate (R01512, EC 2.7.2.3). Catalysed by phosphoglycerate kinase: FGU64_13380.
Step 3: 3-Phospho-D-glyceroyl phosphate => D-Glyceraldehyde 3-phosphate. D-Glyceraldehyde 3-phosphate + Orthophosphate + NAD+ <=> 3-Phospho-D-glyceroyl phosphate + NADH + H+ (R01061, EC 1.2.1.12). Catalysed by glyceraldehyde 3-phosphate dehydrogenase (phosphorylating): gap (FGU64_13390).
Step 4: D-Glyceraldehyde 3-phosphate <=> Glycerone phosphate (R01015, EC 5.3.1.1). Catalysed by triosephosphate isomerase (TIM): FGU64_03810.
Step 5: D-Glyceraldehyde 3-phosphate + Glycerone phosphate => D-Fructose 1,6-bisphosphate. D-Fructose 1,6-bisphosphate <=> Glycerone phosphate + D-Glyceraldehyde 3-phosphate (R01068, EC 4.1.2.13). Catalysed by fructose-bisphosphate aldolase, class I: FGU64_13375.
Step 6: D-Fructose 1,6-bisphosphate => D-Fructose 6-phosphate. D-Fructose 1,6-bisphosphate + H2O <=> D-Fructose 6-phosphate + Orthophosphate (R00762, EC 3.1.3.11). Catalysed by fructose-1,6-bisphosphatase II / sedoheptulose-1,7-bisphosphatase: glpX (FGU64_02145).
Step 7: D-Fructose 6-phosphate + D-Glyceraldehyde 3-phosphate <=> D-Erythrose 4-phosphate + D-Xylulose 5-phosphate (R01067, EC 2.2.1.1). Catalysed by transketolase: tkt (FGU64_13395).
Step 8: D-Erythrose 4-phosphate + Glycerone phosphate => Sedoheptulose 1,7-bisphosphate. Sedoheptulose 1,7-bisphosphate <=> Glycerone phosphate + D-Erythrose 4-phosphate (R01829, EC 4.1.2.13). Catalysed by fructose-bisphosphate aldolase, class I: FGU64_13375.
Step 9: From the product of step 7: D-Erythrose 4-phosphate + D-Fructose 6-phosphate => Sedoheptulose 7-phosphate + D-Glyceraldehyde 3-phosphate. Sedoheptulose 7-phosphate + D-Glyceraldehyde 3-phosphate <=> D-Erythrose 4-phosphate + D-Fructose 6-phosphate (R08575, EC 2.2.1.2). Catalysed by transaldolase: fsa (FGU64_12835).
Step 10: From the product of step 8: Sedoheptulose 1,7-bisphosphate => Sedoheptulose 7-phosphate. Sedoheptulose 1,7-bisphosphate + H2O <=> Sedoheptulose 7-phosphate + Orthophosphate (R01845, EC 3.1.3.11, 3.1.3.37). Catalysed by fructose-1,6-bisphosphatase II / sedoheptulose-1,7-bisphosphatase: glpX.
Step 11: Sedoheptulose 7-phosphate + D-Glyceraldehyde 3-phosphate <=> D-Ribose 5-phosphate + D-Xylulose 5-phosphate (R01641, EC 2.2.1.1). Catalysed by transketolase: tkt.
Step 12: D-Ribose 5-phosphate <=> D-Ribulose 5-phosphate (R01056, EC 5.3.1.6). Catalysed by ribose 5-phosphate isomerase A: rpiA (FGU64_04150).
Step 13: From the product of step 11: D-Xylulose 5-phosphate => D-Ribulose 5-phosphate. D-Ribulose 5-phosphate <=> D-Xylulose 5-phosphate (R01529, EC 5.1.3.1). Catalysed by ribulose-phosphate 3-epimerase: FGU64_20345.
Step 14: D-Ribulose 5-phosphate => D-Ribulose 1,5-bisphosphate. Reaction R01523. No gene is listed for this step.

[Further reactions]
- Oxaloacetate => (S)-Malate. (S)-Malate + NAD+ <=> Oxaloacetate + NADH + H+ (R00342, EC 1.1.1.37). Catalysed by malate dehydrogenase: mdh (FGU64_14020).
- Oxaloacetate => Phosphoenolpyruvate. ATP + Oxaloacetate <=> ADP + Phosphoenolpyruvate + CO2 (R00341, EC 4.1.1.49). Catalysed by phosphoenolpyruvate carboxykinase (ATP): FGU64_15985.

[Compounds on the reference map, across all species]
H2O; CO2; Pyruvate; Oxaloacetate; L-Alanine; L-Aspartate; Phosphoenolpyruvate; D-Fructose 6-phosphate; Glycerone phosphate; D-Ribose 5-phosphate; D-Glyceraldehyde 3-phosphate; (S)-Malate; 3-Phospho-D-glycerate; D-Ribulose 5-phosphate; D-Xylulose 5-phosphate; 3-Phospho-D-glyceroyl phosphate; D-Erythrose 4-phosphate; D-Fructose 1,6-bisphosphate; Sedoheptulose 1,7-bisphosphate; D-Ribulose 1,5-bisphosphate; Sedoheptulose 7-phosphate

Name of this pathway: Carbon fixation in photosynthetic organisms - Mesorhizobium sp. 8
KEGG pathway mesr00710
Class: Metabolism > Energy metabolism

[Modules complete in this genome]
- CAM (Crassulacean acid metabolism), light (M00169)

[Related pathways]
- Glycolysis / Gluconeogenesis; Phenylalanine, tyrosine and tryptophan biosynthesis; Glyoxylate and dicarboxylate metabolism; Other carbon fixation pathways
